Pseudomonas putida KT2440 SEED model (ModelSEED/ProjectNotebooks): Fatty Acid Biosynthesis FASII
Organism: Pseudomonas putida KT2440
27 reactions and 17 genes.

reaction | equation | compartment | EC | gene rule | PMID
(3R)-3-Hydroxybutanoyl-[acyl-carrier-protein] hydro-lyase | (R)-3-Hydroxydecanoyl-[acyl-carrier protein] ⇌ H2O + (2E)-Decenoyl-[acp] | cytosol | 2.3.1.85 | (peg.1589) or (peg.4121) | -
(3R)-3-Hydroxybutanoyl-[acyl-carrier-protein] hydro-lyase | D-3-Hydroxyhexanoyl-[acp] ⇌ H2O + (2E)-Hexenoyl-[acp] | cytosol | 2.3.1.85 | (peg.1589) or (peg.4121) | -
(3R)-3-Hydroxyoctanoyl-[acyl-carrier-protein]:NADP+ oxidoreductase | NADP + (R)-3-Hydroxyoctanoyl-[acyl-carrier protein] ⇌ NADPH + H+ + 3-oxooctanoyl-acp | cytosol | 1.1.1.100 | (peg.1898) or (peg.2515) or (peg.2757) or (peg.574) | -
(3R)-3-Hydroxypalmitoyl-[acyl-carrier-protein] hydro-lyase | HMA ⇌ H2O + (2E)-Tetradecenoyl-[acp] | cytosol | 2.3.1.85 | (peg.1589) or (peg.4121) | -
(3R)-3-Hydroxybutanoyl-[acyl-carrier-protein] hydro-lyase | (R)-3-Hydroxyoctanoyl-[acyl-carrier protein] ⇌ H2O + (2E)-Octenoyl-[acp] | cytosol | 2.3.1.85 | (peg.1589) or (peg.4121) | -
(3R)-3-Hydroxytetradecanoyl-[acyl-carrier-protein]:NADP+ | NADP + HMA ⇌ NADPH + H+ + 3-oxotetradecanoyl-acp | cytosol | 1.1.1.100 | (peg.1898) or (peg.2515) or (peg.2757) or (peg.574) | -
(3R)-3-Hydroxyhexanoyl-[acyl-carrier-protein]:NADP+ oxidoreductase | NADP + D-3-Hydroxyhexanoyl-[acp] ⇌ NADPH + H+ + 3-Oxohexanoyl-[acp] | cytosol | 1.1.1.100 | (peg.1898) or (peg.2515) or (peg.2757) or (peg.574) | -
(3R)-3-Hydroxybutanoyl-[acyl-carrier protein]:NADP+ oxidoreductase | NADP + (R)-3-Hydroxybutanoyl-[acyl-carrier protein] ⇌ NADPH + H+ + Acetoacetyl-ACP | cytosol | 1.1.1.100 | (peg.1898) or (peg.2515) or (peg.2757) or (peg.574) | -
(3R)-3-Hydroxydecanoyl-[acyl-carrier-protein]:NADP+ oxidoreductase | NADP + (R)-3-Hydroxydecanoyl-[acyl-carrier protein] ⇌ NADPH + H+ + 3-oxodecanoyl-acp | cytosol | 1.1.1.100 | (peg.1898) or (peg.2515) or (peg.2757) or (peg.574) | -
(3R)-3-Hydroxypalmitoyl-[acyl-carrier-protein] hydro-lyase | R-3-hydroxypalmitoyl-acyl-carrierprotein- ⇌ H2O + (2E)-Hexadecenoyl-[acp] | cytosol | 2.3.1.85 | (peg.1589) or (peg.4121) | -
(3R)-3-Hydroxybutanoyl-[acyl-carrier-protein] hydro-lyase | (R)-3-Hydroxybutanoyl-[acyl-carrier protein] ⇌ H2O + But-2-enoyl-[acyl-carrier protein] | cytosol | 4.2.1.58 | (peg.1589) or (peg.4121) | -
(3R)-3-Hydroxydodecanoyl-[acyl-carrier-protein]:NADP+ oxidoreductase | NADP + D-3-Hydroxydodecanoyl-[acp] ⇌ NADPH + H+ + 3-oxododecanoyl-acp | cytosol | 1.1.1.100 | (peg.1898) or (peg.2515) or (peg.2757) or (peg.574) | -
(3R)-3-Hydroxybutanoyl-[acyl-carrier-protein] hydro-lyase | D-3-Hydroxydodecanoyl-[acp] ⇌ H2O + (2E)-Dodecenoyl-[acp] | cytosol | 2.3.1.85 | (peg.1589) or (peg.4121) | -
(3R)-3-Hydroxypalmitoyl-[acyl-carrier-protein]:NADP+ oxidoreductase | NADP + R-3-hydroxypalmitoyl-acyl-carrierprotein- ⇌ NADPH + H+ + 3-oxohexadecanoyl-acp | cytosol | 1.1.1.100 | (peg.1898) or (peg.2515) or (peg.2757) or (peg.574) | -
Decanoyl-[acyl-carrier protein]:malonyl-[acyl-carrier-protein] | H+ + Decanoyl-ACP + Malonyl-acyl-carrierprotein- → CO2 + 3-oxododecanoyl-acp + ACP | cytosol | 2.3.1.41 | (peg.1900 and peg.4323) or (peg.4122) | -
[Acyl-carrier-protein] 4'-pantetheine-phosphohydrolase | H2O + ACP ⇌ Phosphopantetheine + apo-ACP | cytosol | 3.1.4.14 | peg.913 | -
CoA:apo-[acyl-carrier-protein] pantetheinephosphotransferase | CoA + apo-ACP ⇌ Adenosine 3-5-bisphosphate + ACP | cytosol | 2.7.8.7 | peg.1173 | -
acetyl-CoA:[acyl-carrier-protein] S-acetyltransferase | Acetyl-CoA + ACP ⇌ CoA + Acetyl-ACP | cytosol | 2.3.1.38 | peg.1900 and peg.4323 | -
Acyl-[acyl-carrier-protein]:malonyl-[acyl-carrier-protein] | H+ + Malonyl-acyl-carrierprotein- + Acetyl-ACP → CO2 + Acetoacetyl-ACP + ACP | cytosol | 2.3.1.41 | (peg.1900 and peg.4323) or (peg.4122) | -
malonyl-ACP:[acyl-carrier-protein] transferase | Malonyl-CoA + ACP ⇌ CoA + Malonyl-acyl-carrierprotein- | cytosol | 2.3.1.0 | peg.1897 | -
butyryl-[acyl-carrier protein]:malonyl-[acyl-carrier-protein] | H+ + Butyryl-ACP + Malonyl-acyl-carrierprotein- → CO2 + 3-Oxohexanoyl-[acp] + ACP | cytosol | 2.3.1.41 | (peg.1900 and peg.4323) or (peg.4122) | -
Tetradecanoyl-[acyl-carrier protein]:malonyl-[acyl-carrier-protein] | H+ + Myristoyl-ACP + Malonyl-acyl-carrierprotein- → CO2 + 3-oxohexadecanoyl-acp + ACP | cytosol | 2.3.1.41 | (peg.1900 and peg.4323) or (peg.4122) | -
hexanoyl-[acyl-carrier protein]:malonyl-[acyl-carrier-protein] | H+ + Hexanoyl-ACP + Malonyl-acyl-carrierprotein- → CO2 + 3-oxooctanoyl-acp + ACP | cytosol | 2.3.1.41 | (peg.1900 and peg.4323) or (peg.4122) | -
dodecanoyl-[acyl-carrier-protein]:malonyl-[acyl-carrier-protein] | H+ + Dodecanoyl-ACP + Malonyl-acyl-carrierprotein- → CO2 + 3-oxotetradecanoyl-acp + ACP | cytosol | 2.3.1.41 | (peg.1900 and peg.4323) or (peg.4122) | -
Octanoyl-[acyl-carrier protein]:malonyl-[acyl-carrier-protein] | H+ + Octanoyl-ACP + Malonyl-acyl-carrierprotein- → CO2 + 3-oxodecanoyl-acp + ACP | cytosol | 2.3.1.41 | (peg.1900 and peg.4323) or (peg.4122) | -
Acetyl-CoA:carbon-dioxide ligase (ADP-forming) | Acetyl-CoA + Carboxybiotin-carboxyl-carrier protein ⇌ Malonyl-CoA + Holo-[carboxylase] | cytosol | 6.4.1.2 | peg.1594 and peg.1976 | -
biotin-carboxyl-carrier-protein:carbon-dioxide ligase (ADP-forming) | ATP + H2CO3 + Holo-[carboxylase] ⇌ ADP + Phosphate + H+ + Carboxybiotin-carboxyl-carrier protein | cytosol | 6.3.4.14 | peg.433 and peg.551 and peg.552 | -

Genes: peg.1589, peg.4121, peg.1898, peg.2515, peg.2757, peg.574, peg.1900, peg.4323, peg.4122, peg.1594, peg.1976, peg.913, peg.1173, peg.433, peg.551, peg.552, peg.1897